One subsystem of iEKO11_1354 (pascalaldo/bigg_models_data), a genome-scale metabolic model of an organism or community that the file does not name: 21 reactions and 6 genes.

1. 3 Phospho D glycerate transport via diffusion extracellular to periplasm
   3-Phospho-D-glycerate [extracellular space] ⇌ 3-Phospho-D-glycerate [periplasm]
   Genes: EKO11_3566 or EKO11_2437 or EKO11_1540

2. citrate transport via diffusion extracellular to periplasm
   Isocitrate [extracellular space] ⇌ Isocitrate [periplasm]
   Genes: EKO11_3566 or EKO11_2437 or EKO11_1540

3. L cystine transport via diffusion extracellular to periplasm
   L-Cystine [extracellular space] ⇌ L-Cystine [periplasm]
   Genes: EKO11_3566 or EKO11_2437 or EKO11_1540

4. Oxaloacetate transport via diffusion extracellular to periplasm, EC 5.3.2.2
   Oxaloacetate [extracellular space] ⇌ Oxaloacetate [periplasm]
   Genes: EKO11_2437 or EKO11_3566 or EKO11_1540

5. Tetrathionate transport via diffusion extracellular to periplasm
   Tetrathionate [extracellular space] ⇌ Tetrathionate [periplasm]
   Genes: EKO11_3566 or EKO11_2437 or EKO11_1540

6. Salmochelin SX via diffusion extracellular to periplasm
   Salmochelin-SX [extracellular space] ⇌ Salmochelin-SX [periplasm]
   Genes: EKO11_3566 or EKO11_2437 or EKO11_1540

7. cisaconitat transport via diffusion extracellular to periplasm
   cis-Aconitate [extracellular space] ⇌ cis-Aconitate [periplasm]
   Genes: EKO11_3566 or EKO11_2437 or EKO11_1540

8. Aminoimidazole riboside transport via diffusion extracellular to periplasm
   Aminoimidazole-riboside [extracellular space] ⇌ Aminoimidazole-riboside [periplasm]
   Genes: EKO11_3566 or EKO11_2437 or EKO11_1540

9. deoxyribose transport via diffusion extracellular to periplasm
   2-Deoxy-D-ribose [extracellular space] ⇌ 2-Deoxy-D-ribose [periplasm]
   Genes: EKO11_3566 or EKO11_2437 or EKO11_1540

10. AEP transport via diffusion extracellular to periplasm
   2-Aminoethylphosphonate [extracellular space] ⇌ 2-Aminoethylphosphonate [periplasm]
   Genes: EKO11_3566 or EKO11_2437 or EKO11_1540

11. D Tagatose transport via diffusion extracellular to periplasm
   D-Tagatose [extracellular space] ⇌ D-Tagatose [periplasm]
   Genes: EKO11_3566 or EKO11_2437 or EKO11_1540

12. D Glycerate 2 phosphate transport via diffusion extracellular to periplasm
   D-Glycerate-2-phosphate [extracellular space] ⇌ D-Glycerate-2-phosphate [periplasm]
   Genes: EKO11_3566 or EKO11_2437 or EKO11_1540

13. Formamide transport via diffusion extracellular to periplasm
   Formamide [extracellular space] ⇌ Formamide [periplasm]
   Genes: EKO11_3566 or EKO11_2437 or EKO11_1540

14. cellobiose transport transport via diffusion extracellular to periplasm
   cellobiose [extracellular space] ⇌ Cellobiose [periplasm]
   Genes: EKO11_3566 or EKO11_2901 or EKO11_2437 or EKO11_1540

15. cellobiose transport via permease
   Cellobiose [periplasm] → Cellobiose [cytosol]
   Genes: EKO11_2282

16. raffinose transport transport via diffusion extracellular to periplasm
   Raffinose [extracellular space] ⇌ Raffinose [periplasm]
   Genes: EKO11_3566 or EKO11_2901 or EKO11_2437 or EKO11_1540

17. 3 hydroxyphenylacetic acid transport via diffusion extracellular to periplasm
   3 Hydroxyphenylacetic acid [extracellular space] ⇌ 3 Hydroxyphenylacetic acid [periplasm]
   Genes: EKO11_3566 or EKO11_2901 or EKO11_2437 or EKO11_1540

18. D Galactosamine transport transport via diffusion extracellular to periplasm
   D Galactosamine [extracellular space] ⇌ D Galactosamine [periplasm]
   Genes: EKO11_3566 or EKO11_2901 or EKO11_2437 or EKO11_1540

19. Salicin transport transport via diffusion extracellular to periplasm
   Salicin [extracellular space] ⇌ Salicin [periplasm]
   Genes: EKO11_3566 or EKO11_2901 or EKO11_2437 or EKO11_1540

20. Salicin transport via permease
   Salicin [periplasm] → Salicin [cytosol]
   Genes: EKO11_2282

21. sucrose transport via permease
   Sucrose [periplasm] → Sucrose [cytosol]
   Genes: EKO11_1357

Genes: EKO11_3566, EKO11_2437, EKO11_1540, EKO11_2901, EKO11_1357, EKO11_2282

Subsystem: Transport Outer Membrane Porin